# D-Amino acid metabolism - Salmonella enterica subsp. enterica serovar Typhimurium LT2
KEGG pathway stm00470
Organism: Salmonella enterica subsp. enterica serovar Typhimurium LT2 (Prokaryotes > Bacteria > Enterobacteria > Salmonella)
Derived from the reference map by orthology, which does not show that the pathway is active here.
Class: Metabolism > Metabolism of other amino acids

Reactions
  D-Ornithine => Putrescine. D-Ornithine <=> Putrescine + CO2 (R12304, EC 4.1.1.116). Catalysed by D-ornithine/D-lysine decarboxylase: STM2360.
  L-Arginine <=> D-Arginine (R00567, EC 5.1.1.10). Catalysed by amino-acid racemase: ygeA (STM3015).
  L-Alanine <=> D-Alanine (R00401, EC 5.1.1.1). Catalysed by alanine racemase: alr (STM4247), dadX (STM1802).
  D-Alanine => D-Alanyl-D-alanine. ATP + 2 D-Alanine <=> ADP + Orthophosphate + D-Alanyl-D-alanine (R01150, EC 6.3.2.4). Catalysed by D-alanine-D-alanine ligase: ddlA (STM0380), ddlB (STM0130).
  L-Aspartate <=> D-Aspartate (R00491, EC 5.1.1.13). Catalysed by aspartate racemase: STM4510.
  L-Glutamine <=> D-Glutamine (R00579, EC 5.1.1.10). Catalysed by amino-acid racemase: ygeA.
  D-Glutamine => D-Glutamate. D-Glutamine + H2O <=> D-Glutamate + Ammonia (R01579, EC 3.5.1.2). Catalysed by glutaminase: yneH (STM1525).
  D-Glutamate => UDP-N-acetylmuramoyl-L-alanyl-D-glutamate. ATP + UDP-N-acetylmuramoyl-L-alanine + D-Glutamate <=> ADP + Orthophosphate + UDP-N-acetylmuramoyl-L-alanyl-D-glutamate (R02783, EC 6.3.2.9). Catalysed by UDP-N-acetylmuramoylalanine--D-glutamate ligase: murD (STM0126).
  N-Acetyl-D-glutamate <=> N-Acetyl-L-glutamate (R13097, EC 5.1.1.25). Catalysed by L-Ala-D/L-Glu epimerase / N-acetyl-D-glutamate racemase: ycjG (STM1681).
  L-Glutamate <=> D-Glutamate (R00260, EC 5.1.1.3). Catalysed by glutamate racemase: murI (STM4131).
  L-Serine <=> D-Serine (R00589, EC 5.1.1.10). Catalysed by amino-acid racemase: ygeA.
  D-Serine <=> Pyruvate. D-Serine <=> Pyruvate + Ammonia (R00221, EC 4.3.1.18). Catalysed by D-serine dehydratase: dsdA (STM3802).
  L-Ornithine <=> D-Ornithine (R00672, EC 5.1.1.10, 5.1.1.12). Catalysed by ornithine racemase: STM2358; amino-acid racemase: ygeA.
  D-Phenylalanine => Phenylpyruvate. D-Phenylalanine + H2O + Quinone <=> Phenylpyruvate + Ammonia + Hydroquinone (R01374, EC 1.4.5.1). Catalysed by D-amino-acid dehydrogenase: dadA (STM1803).
  L-Cysteine <=> D-Cysteine (R00903, EC 5.1.1.10). Catalysed by amino-acid racemase: ygeA.
  D-Cysteine => Pyruvate. D-Cysteine + H2O <=> Hydrogen sulfide + Ammonia + Pyruvate (R01874, EC 4.4.1.15). Catalysed by D-cysteine desulfhydrase: yedO (STM1953).
  LL-2,6-Diaminoheptanedioate <=> meso-2,6-Diaminoheptanedioate (R02735, EC 5.1.1.7). Catalysed by diaminopimelate epimerase: dapF (STM3947).
  meso-2,6-Diaminoheptanedioate => L-Lysine. meso-2,6-Diaminoheptanedioate <=> L-Lysine + CO2 (R00451, EC 4.1.1.20). Catalysed by diaminopimelate decarboxylase: lysA (STM3013).
  L-Lysine <=> D-Lysine (R00460, EC 5.1.1.10). Catalysed by amino-acid racemase: ygeA.
  D-Lysine => Cadaverine. D-Lysine <=> Cadaverine + CO2 (R12305, EC 4.1.1.116). Catalysed by D-ornithine/D-lysine decarboxylase: STM2360.

Compounds on the reference map, across all species
Pyruvate; L-Glutamate; 2-Oxoglutarate; Oxaloacetate; Glycine; L-Alanine; L-Lysine; L-Aspartate; L-Arginine; L-Glutamine; L-Serine; L-Methionine; L-Ornithine; L-Phenylalanine; Acetaldehyde; L-Cysteine; D-Alanine; Putrescine; L-Histidine; L-Proline; Phenylpyruvate; L-Threonine; D-Glutamate; D-Aspartate; 5-Aminopentanoate; 2,5-Dioxopentanoate; D-Ornithine; N-Acetyl-L-glutamate; LL-2,6-Diaminoheptanedioate; meso-2,6-Diaminoheptanedioate; UDP-N-acetylmuramoyl-L-alanyl-D-glutamate; D-Lysine; D-Serine; D-Proline; D-Arginine; D-Cysteine; D-Glutamine; D-Threonine; D-Methionine; D-Alanyl-D-alanine; 5-Amino-2-oxopentanoic acid; Hydroxyproline; 4-Methylthio-2-oxobutanoic acid; Bacitracin; Cadaverine; D-Lombricine; 5-Oxo-D-proline; D-Phenylalanine; N-Phospho-D-lombricine; 6-Amino-2-oxohexanoate; 2-Amino-4-oxopentanoic acid; cis-4-Hydroxy-D-proline; 1-Pyrroline-2-carboxylate; 5-Guanidino-2-oxopentanoate; 5-D-Glutamyl-D-glutamyl-peptide; (2R,4S)-2,4-Diaminopentanoate; O-D-Alanyl-poly(ribitol phosphate); 1-Pyrroline-4-hydroxy-2-carboxylate; D-Alanyl-alanyl-poly(glycerolphosphate); (2R,5S)-2,5-Diaminohexanoate; N-Acetyl-D-phenylalanine; 2-Amino-5-oxohexanoate; Linatine; 2-Oxo-4-hydroxy-5-aminovalerate; Pyrrole-2-carboxylate; D-Histidine; Staphylopine; (2S)-2-Amino-4-{[(1R)-1-carboxy-2-(1H-imidazol-4-yl)ethyl]amino}butanoate; N-Acetyl-D-glutamate

Related pathways
  Glycolysis / Gluconeogenesis; Citrate cycle (TCA cycle); Alanine, aspartate and glutamate metabolism; Glycine, serine and threonine metabolism; Cysteine and methionine metabolism; Lysine biosynthesis; Lysine degradation; Arginine and proline metabolism; Histidine metabolism; Phenylalanine metabolism; Peptidoglycan biosynthesis; Pyruvate metabolism
